One subsystem of Path2Models BMID000000140949, a genome-scale metabolic model of Anaerolinea thermophila (strain DSM 14523 / JCM 11388 / NBRC 100420 / UNI-1): 2 reactions and 5 genes.
The model assigns no subsystems; reactions are grouped by the KEGG pathway of their KEGG reaction, so a group may be only a fragment of its pathway. Arrows are two-way because the pipeline did not curate directions.

1. L-tyrosine:2-oxoglutarate aminotransferase, EC 2.6.1.1, 2.6.1.5, 2.6.1.57, 2.6.1.9
   2-oxoglutarate + L-tyrosine zwitterion <=> 3-(4-hydroxyphenyl)pyruvate + L-glutamate  (intracellular)
   Genes: ANT_23740 or MetaCyc_GH0F_1514_MONOMER

2. Prephenate:NAD+ oxidoreductase(decarboxylating), EC 1.3.1.12, 1.3.1.43, 1.3.1.52
   prephenate + NAD(+) <=> NADH(2-) + CO(2) + 3-(4-hydroxyphenyl)pyruvate  (intracellular)
   Genes: ANT_01880 or MetaCyc_GH0F_66_MONOMER or MetaCyc_GH0F_195_MONOMER

Subsystem: Novobiocin biosynthesis